One subsystem of EMBL GEMs Treponema denticola ATCC 35405, a genome-scale metabolic model of Treponema denticola ATCC 35405: 54 reactions and 40 genes.
The model file names no subsystems; reactions are grouped by the subsystem or pathway that their identifiers have in BiGG, VMH, KEGG or MetaCyc, so a group may be only a fragment of its pathway.

- (S)-Propane-1,2-diol [extracellular space] ⇌ (S)-Propane-1,2-diol [cytosol]. S-Propane-1,2-diol facilitated transport, no gene assigned.
- H+ + L-Lactaldehyde + NADH ⇌ (S)-Propane-1,2-diol + NAD+ in the cytosol. Lacaldehyde reductase (S-propane-1,2-diol forming) (EC 1.1.1.77), encoded by NP_973110.1.
- D-Ribulose 5-phosphate ⇌ D-Arabinose 5-phosphate in the cytosol. Arabinose-5-phosphate isomerase (EC 5.3.1.13), no gene assigned.
- N-acetylmuramate 6-phosphate + H2O → N-Acetyl-D-glucosamine 6-phosphate + D-Lactate in the cytosol. N-acetylmuramate 6-phosphate hydrolase (EC 4.2.1.126), no gene assigned.
- Butanal + H2O + NAD+ → Butyrate (n-C4:0) + 2 H+ + NADH in the cytosol. Aldehyde dehydrogenase (butanal, NAD), encoded by NP_970697.1.
- Butanal + H2O + Ferredoxin (oxidized form 4:2) ⇌ Butyrate (n-C4:0) + 3 H+ + Ferredoxin (reduced form 4:2) in the cytosol. Butyraldehyde:ferredoxin oxidoreductase, no gene assigned.
- 2-Oxobutanoate + CoA + Ferredoxin (oxidized form 4:2) ⇌ CO2 + H+ + Propanoyl-CoA + Ferredoxin (reduced form 4:2) in the cytosol. Pyruvate synthase, no gene assigned.
- H2O + Oxaloacetate + Propanoyl-CoA → 2-Methylcitrate + CoA + H+ in the cytosol. 2-methylcitrate synthase (EC 2.3.3.5), no gene assigned.
- Phosphate + Propanoyl-CoA → CoA + Propanoyl phosphate in the cytosol. Phosphate acetyltransferase (EC 2.3.1.8), encoded by NP_970659.1.
- ADP + Propanoyl phosphate ⇌ ATP + Propionate (n-C3:0) in the cytosol. Propionate kinase (EC 2.7.2.15), encoded by NP_971543.1.
- Allantoate + 2 H+ + 2 H2O → CO2 + 2 Ammonium + (-)-Ureidoglycolate in the cytosol. Allantoate amidohydrolase (EC 3.5.3.9), no gene assigned.
- D Arabinose ⇌ D-Ribulose in the cytosol. L-fucose isomerase (EC 5.3.1.3), encoded by NP_973201.1.
- L-Arabinose ⇌ L-Ribulose in the cytosol. L-arabinose isomerase (EC 5.3.1.4), no gene assigned.
- ATP + L-Ribulose → ADP + H+ + L-Ribulose 5-phosphate in the cytosol. L-ribulokinase (L-ribulose) (EC 2.7.1.16), encoded by NP_970754.1.
- L-Ribulose 5-phosphate ⇌ D-Xylulose 5-phosphate in the cytosol. L-ribulose-phosphate 4-epimerase (EC 5.1.3.4), encoded by NP_971466.1.
- L-Arginine + H2O → L-Citrulline + Ammonium in the cytosol. Arginine deiminase (EC 3.5.3.6), encoded by NP_971065.1.
- H2O + Cyclic diguanosine monophosphate → H+ + 5-Phosphoguanylyl(3->5)guanosine in the cytosol. 3,5-cyclic-nucleotide phosphodiesterase, encoded by NP_970745.1 or NP_971863.1 or NP_972073.1 or NP_972572.1 or NP_972676.1 or NP_972902.1 or NP_973257.1.
- 2-Dehydro-3-deoxy-D-gluconate + ATP → 2-Dehydro-3-deoxy-D-gluconate 6-phosphate + ADP + H+ in the cytosol. 2-dehydro-3-deoxygluconokinase (EC 2.7.1.45), encoded by NP_970774.1.
- D-Glucosamine 6-phosphate + H2O → D-Fructose 6-phosphate + Ammonium in the cytosol. Glucosamine-6-phosphate deaminase (EC 3.5.99.6), encoded by NP_970951.1.
- Alpha-D-Galactose 1-phosphate + H2O → D-Galactose + Phosphate in the periplasm. D-galactose 1-phosphatase (EC 3.1.3.94), encoded by NP_972638.1.
- H2O + Melibiose → D-Galactose + D-Glucose in the cytosol. A-galactosidase (melibiose) (EC 3.2.1.22), encoded by NP_972059.1.
- ATP + D-Galactose ⇌ ADP + Alpha-D-Galactose 1-phosphate + H+ in the cytosol. Galactokinase (EC 2.7.1.6), encoded by NP_971069.1 or NP_972812.1 or NP_972898.1.
- Alpha-D-Galactose 1-phosphate + UDPglucose ⇌ D-Glucose 1-phosphate + UDPgalactose in the cytosol. UDPglucose--hexose-1-phosphate uridylyltransferase (EC 2.7.7.12), no gene assigned.
- D-Glucose 1-phosphate ⇌ D-Glucose 6-phosphate in the cytosol. Phosphoglucomutase (EC 5.4.2.5), encoded by NP_971474.1.
- D-Glucose 6-phosphate + UDPglucose → H+ + Alpha,alpha'-Trehalose 6-phosphate + UDP in the cytosol. Alpha,alpha-trehalose-phosphate synthase (UDP-forming) (EC 2.4.1.15), no gene assigned.
- H2O + Alpha,alpha'-Trehalose 6-phosphate → D-Glucose 6-phosphate + D-Glucose in the cytosol. Trehalose-6-phosphate hydrolase (EC 3.2.1.93), encoded by NP_970724.1.
- UDPglucose ⇌ UDPgalactose in the cytosol. UDPglucose 4-epimerase (EC 5.1.3.2), encoded by NP_971326.1 or NP_971646.1 or NP_972357.1 or NP_973000.1.
- ATP + Glycerol → ADP + Glycerol 3-phosphate + H+ in the cytosol. Glycerol kinase (EC 2.7.1.30), encoded by NP_972519.1.
- Glycerol 3-phosphate + NADP+ ⇌ Dihydroxyacetone phosphate + H+ + NADPH in the cytosol. Glycerol-3-phosphate dehydrogenase (NADP) (EC 1.1.1.94), encoded by NP_972691.1.
- ATP + D-Mannose → ADP + H+ + D-Mannose 6-phosphate in the cytosol. Hexokinase (D-mannose:ATP) (EC 2.7.1.7), encoded by NP_973067.1.
- D-Mannose 1-phosphate ⇌ D-Mannose 6-phosphate in the cytosol. Phosphomannomutase (EC 5.4.2.8), encoded by NP_971474.1 or NP_972601.1.
- H+ + Hydroxypyruvate + NADH → (R)-Glycerate + NAD+ in the cytosol. Hydroxypyruvate reductase (NADH) (EC 1.1.1.81), encoded by NP_972222.1.
- H2O + Lactose → D-Galactose + D-Glucose in the cytosol. B-galactosidase (EC 3.2.1.23), encoded by NP_972334.1.
- H2O + L-Lactaldehyde + NAD+ → 2 H+ + L-Lactate + NADH in the cytosol. Lactaldehyde dehydrogenase (EC 1.2.1.22), encoded by NP_970697.1.
- Methylisocitrate ⇌ Pyruvate + Succinate in the cytosol. Methylisocitrate lyase (EC 4.1.3.30), encoded by NP_972019.1.
- 2-Phosphoglycolate + H2O → Glycolate + Phosphate in the cytosol. Phosphoglycolate phosphatase (EC 3.1.3.18), encoded by NP_972894.1 or NP_973314.1.
- Alpha-D-Ribose 1-phosphate ⇌ Alpha-D-Ribose 5-phosphate in the cytosol. Phosphopentomutase (EC 5.4.2, 5.4.2.2, 5.4.2.7), no gene assigned.
- 2-Deoxy-D-ribose 1-phosphate ⇌ 2-Deoxy-D-ribose 5-phosphate in the cytosol. Phosphopentomutase 2 (deoxyribose) (EC 5.4.2.7), no gene assigned.
- 2-Deoxy-D-ribose 5-phosphate → Acetaldehyde + Glyceraldehyde 3-phosphate in the cytosol. Deoxyribose-phosphate aldolase (EC 4.1.2.4), encoded by NP_971062.1.
- Acetaldehyde + H2O + NAD+ → Acetate + 2 H+ + NADH in the cytosol. Aldehyde dehydrogenase (acetaldehyde, NAD) (EC 1.2.1.5), encoded by NP_970697.1 or NP_973110.1.
- ATP + D-Ribose → ADP + H+ + Alpha-D-Ribose 5-phosphate in the cytosol. Ribokinase (EC 2.7.1.15), no gene assigned.
- H2O + Sucrose → D-Fructose + D-Glucose in the cytosol. Sucrose hydrolyzing enzyme (EC 3.2.1.48), encoded by NP_970724.1.
- ATP + D-Fructose → ADP + D-Fructose 6-phosphate + H+ in the cytosol. Hexokinase (D-fructose:ATP) (EC 2.7.1.4), encoded by NP_973067.1.
- D-Xylose ⇌ D-Xylulose in the cytosol. Xylose isomerase (EC 5.3.1.5), no gene assigned.
- ATP + D-Xylulose → ADP + H+ + D-Xylulose 5-phosphate in the cytosol. Xylulokinase (EC 2.7.1.17), encoded by NP_970754.1 or NP_973320.1.
- Maltose + Maltotriose → D-Glucose + Maltotetraose in the cytosol. Amylomaltase (maltotriose) (EC 2.4.1.25), encoded by NP_972986.1.
- Maltose + Maltotetraose → D-Glucose + Maltopentaose in the cytosol. Amylomaltase (maltotetraose) (EC 2.4.1.25), encoded by NP_972986.1.
- Maltose + Maltopentaose → D-Glucose + Maltohexaose in the cytosol. Amylomaltase (maltopentaose) (EC 2.4.1.25), encoded by NP_972986.1.
- Maltose + Maltohexaose → D-Glucose + Maltoheptaose in the cytosol. Amylomaltase (maltohexaose) (EC 2.4.1.25), encoded by NP_972986.1.
- H2O + Maltoheptaose → D-Glucose + Maltohexaose in the cytosol. Maltodextrin glucosidase (maltoheptaose) (EC 3.2.1.20), encoded by NP_970724.1.
- H2O + Maltohexaose → D-Glucose + Maltopentaose in the cytosol. Maltodextrin glucosidase (maltohexaose) (EC 3.2.1.20), encoded by NP_970724.1.
- H2O + Maltopentaose → D-Glucose + Maltotetraose in the cytosol. Maltodextrin glucosidase (maltopentaose) (EC 3.2.1.74), encoded by NP_970724.1.
- H2O + Maltotetraose → D-Glucose + Maltotriose in the cytosol. Maltodextrin glucosidase (maltotetraose), encoded by NP_970724.1.
- H2O + Maltotriose → D-Glucose + Maltose in the cytosol. Maltodextrin glucosidase (maltotriose) (EC 3.2.1.20), encoded by NP_970724.1.

Genes: NP_970697.1, NP_973110.1, NP_972986.1, NP_973201.1, NP_971065.1, NP_970745.1, NP_971863.1, NP_972073.1, NP_972572.1, NP_972676.1, NP_972902.1, NP_973257.1, NP_970774.1, NP_971062.1, NP_972691.1, NP_970951.1, NP_972638.1, NP_971069.1, NP_972812.1, NP_972898.1, NP_972059.1, NP_972519.1, NP_973067.1, NP_972222.1, NP_972334.1, NP_972019.1, NP_970724.1, NP_972894.1, NP_973314.1, NP_971474.1, NP_972601.1, NP_971543.1, NP_970659.1, NP_970754.1, NP_971466.1, NP_971326.1, NP_971646.1, NP_972357.1, NP_973000.1, NP_973320.1

Subsystem: Alternate Carbon Metabolism